One subsystem of ecoli_k12 (kshitijtandon/fisabio-gapseq-workshop), a genome-scale metabolic model of an organism or community that the file does not name: 3 reactions and 2 genes.

- D-mannose-6-phosphate ⇌ D-fructose-6-phosphate in the cytosol. D-mannose-6-phosphate aldose-ketose-isomerase (EC 5.3.1.8), encoded by NP_416130.3. KEGG R00772; MetaNetX MNXR106679.
- D-mannose-6-phosphate ⇌ D-Mannose1-phosphate in the cytosol. D-Mannose 6-phosphate 1,6-phosphomutase (EC 5.4.2.8, 2.7.5.7), encoded by NP_416552.1. KEGG R01818; MetaNetX MNXR101729.
- D-mannose-6-phosphate ⇌ 6-O-phosphonato-beta-D-fructofuranose in the cytosol. D-mannose-6-phosphate aldose-ketose-isomerase (EC 5.3.1.8), encoded by NP_416130.3.

Subsystem: beta-1,4-D-mannosyl-N-acetyl-D-glucosamine degradation